Glyoxylate Metabolism in an organism or community that the file does not name
Subsystem of SRR9222445.asm1 (Gibbons-Lab/2021_microbiome_course_data), a genome-scale metabolic model of an organism or community that the file does not name. It holds 6 reactions and 5 genes.
The model file names no subsystems; reactions are grouped by the subsystem or pathway that their identifiers have in BiGG, VMH, KEGG or MetaCyc, so a group may be only a fragment of its pathway.

1. 4HGLSD, EC 1.2.1.88
   L 4 Hydroxyglutamate semialdehyde + H2O + NAD+ ⇌ L erythro 4 Hydroxyglutamate + 2 H+ + NADH  (cytosol)
   Genes: k141_776_438
   Rhea 31243, 31244; KEGG R05051; MetaNetX MNXR95015

2. Dehydroglycine Hydratase
   Dehydroglycine + H2O + H+ → Glyoxylate + Ammonium  (cytosol)
   Genes: none (spontaneous)

3. Glyoxalate carboligase, EC 4.1.1.47
   2 Glyoxylate + H+ → 2-Hydroxy-3-oxopropanoate + CO2  (cytosol)
   Genes: k141_1098_86
   Rhea 10136, 10137; KEGG R00013; MetaNetX MNXR100303

4. Glycolate dehydrogenase (NAD), EC 1.1.1.26, 1.1.1.29, 1.1.1.79
   Glyoxylate + H+ + NADH → Glycolate + NAD+  (cytosol)
   Genes: k141_1062_32 or k141_1098_62
   Rhea 18229, 18230; KEGG R00717; MetaNetX MNXR100331

5. Glycolate dehydrogenase (NADP), EC 1.1.1.79
   Glyoxylate + H+ + NADPH → Glycolate + NADP+  (cytosol)
   Genes: k141_1062_32 or k141_1098_62
   Rhea 10992, 10993; KEGG R00465; MetaNetX MNXR100332

6. Glycerate kinase, EC 2.7.1.31
   ATP + (R)-Glycerate → 3-Phospho-D-glycerate + ADP + H+  (cytosol)
   Genes: k141_1084_52
   Rhea 23516, 23517; KEGG R01514; MetaNetX MNXR100328